Pathway: Metabolic pathways - Pacificitalea manganoxidans (part 6 of 8)
KEGG pathway cmag01100
Organism: Pacificitalea manganoxidans (Prokaryotes > Bacteria > Alphaproteobacteria > Pacificitalea)
Projected from a reference pathway through KEGG orthologs, so not all of it need apply to this organism.

## Further reactions
- Ubiquinone + NADH + H+ => Ubiquinol + NAD+. Ubiquinone + NADH + H+ + 4 H+ <=> Ubiquinol + NAD+ + 4 H+ (R11945, EC 7.1.1.2). Catalysed by NADH-quinone oxidoreductase subunit A: CBW24_06535; NADH-quinone oxidoreductase subunit B: CBW24_06540; NADH-quinone oxidoreductase subunit C: CBW24_06545; NADH-quinone oxidoreductase subunit D: CBW24_06555; NADH-quinone oxidoreductase subunit E: CBW24_06560; NADH-quinone oxidoreductase subunit F: CBW24_06570; NADH-quinone oxidoreductase subunit G: CBW24_06580; NADH-quinone oxidoreductase subunit H: CBW24_06590; NADH-quinone oxidoreductase subunit I: CBW24_06595; NADH-quinone oxidoreductase subunit J: CBW24_06605; NADH-quinone oxidoreductase subunit K: CBW24_06610; NADH-quinone oxidoreductase subunit L: CBW24_06615; NADH-quinone oxidoreductase subunit M: CBW24_06620; NADH-quinone oxidoreductase subunit N: CBW24_06625.
- D-Ribose 5-phosphate <=> 5-Phospho-alpha-D-ribose 1-diphosphate. ATP + D-Ribose 5-phosphate <=> AMP + 5-Phospho-alpha-D-ribose 1-diphosphate (R01049, EC 2.7.6.1). Catalysed by ribose-phosphate pyrophosphokinase: CBW24_12335.
- Thiosulfate <=> Sulfate. Thiosulfate + 5 H2O + 8 Ferricytochrome c <=> 2 Sulfate + 8 Ferrocytochrome c + 10 H+ (R10151). Catalysed by L-cysteine S-thiosulfotransferase: CBW24_10505; L-cysteine S-thiosulfotransferase: CBW24_10520; S-sulfosulfanyl-L-cysteine sulfohydrolase: CBW24_10500; sulfane dehydrogenase subunit SoxC: CBW24_10495; sulfur-oxidizing protein SoxY: CBW24_10515; sulfur-oxidizing protein SoxZ: CBW24_10510; S-disulfanyl-L-cysteine oxidoreductase SoxD: CBW24_10490.
- Anthranilate <=> Catechol. Anthranilate + Oxygen + NADH + H+ <=> Catechol + Ammonia + CO2 + NAD+ (R00823, EC 1.14.12.1). Catalysed by anthranilate 1,2-dioxygenase large subunit: CBW24_16340; anthranilate 1,2-dioxygenase small subunit: CBW24_16345.
- Anthranilate <=> Catechol. Anthranilate + Oxygen + NADPH + H+ <=> Catechol + Ammonia + CO2 + NADP+ (R00825, EC 1.14.12.1). Catalysed by anthranilate 1,2-dioxygenase large subunit: CBW24_16340; anthranilate 1,2-dioxygenase small subunit: CBW24_16345.
- Salicylate <=> 2,5-Dihydroxybenzoate. Salicylate + NADH + Oxygen + H+ <=> 2,5-Dihydroxybenzoate + NAD+ + H2O (R07709, EC 1.14.13.172). Catalysed by naphthalene 1,2-dioxygenase ferredoxin component: CBW24_17265.
- Salicylate <=> 2,5-Dihydroxybenzoate. Salicylate + NADPH + Oxygen + H+ <=> 2,5-Dihydroxybenzoate + NADP+ + H2O (R07710, EC 1.14.13.172). Catalysed by naphthalene 1,2-dioxygenase ferredoxin component: CBW24_17265.
- 2-Oxoadipate <=> Glutaryl-CoA. 2-Oxoadipate + CoA + NAD+ <=> Glutaryl-CoA + CO2 + NADH + H+ (R01933, EC 1.2.1.-). Catalysed by dihydrolipoyl dehydrogenase: CBW24_08370, CBW24_09230, CBW24_13135; 2-oxoglutarate dehydrogenase E2 component (dihydrolipoamide succinyltransferase): CBW24_13120.
- 3-Dehydroshikimate <=> 3,4-Dihydroxybenzoate. 3-Dehydroshikimate <=> 3,4-Dihydroxybenzoate + H2O (R01627, EC 4.2.1.118). Catalysed by 3-dehydroshikimate dehydratase: CBW24_03210.
- 6-Deoxy-6-sulfo-D-fructose <=> 6-Deoxy-6-sulfo-D-fructose 1-phosphate. ATP + 6-Deoxy-6-sulfo-D-fructose <=> ADP + 6-Deoxy-6-sulfo-D-fructose 1-phosphate (R10970, EC 2.7.1.184). Catalysed by sulfofructose kinase: CBW24_05820, CBW24_15375.
- Malonyl-[acyl-carrier protein] + Hexadecanoyl-[acp] <=> 3-Oxostearoyl-[acp]. Hexadecanoyl-[acp] + Malonyl-[acyl-carrier protein] <=> 3-Oxostearoyl-[acp] + Acyl-carrier protein + CO2 (R07762, EC 2.3.1.179, 2.3.1.41). Catalysed by 3-oxoacyl-[acyl-carrier-protein] synthase I: CBW24_12600; 3-oxoacyl-[acyl-carrier-protein] synthase II: CBW24_06200.
- 3-Oxostearoyl-[acp] <=> (3R)-3-Hydroxyoctadecanoyl-[acyl-carrier protein]. 3-Oxostearoyl-[acp] + NADPH + H+ <=> (3R)-3-Hydroxyoctadecanoyl-[acyl-carrier protein] + NADP+ (R07763, EC 1.1.1.100). Catalysed by 3-oxoacyl-[acyl-carrier protein] reductase: CBW24_06190, CBW24_10680, CBW24_15410, CBW24_15860, CBW24_17025.
- (3R)-3-Hydroxyoctadecanoyl-[acyl-carrier protein] <=> (2E)-Octadecenoyl-[acp]. (3R)-3-Hydroxyoctadecanoyl-[acyl-carrier protein] <=> (2E)-Octadecenoyl-[acp] + H2O (R07764, EC 2.3.1.-, 4.2.1.-). Catalysed by 3-hydroxyacyl-[acyl-carrier-protein] dehydratase: CBW24_07640.
- (2E)-Octadecenoyl-[acp] <=> Octadecanoyl-[acyl-carrier protein]. (2E)-Octadecenoyl-[acp] + NADH + H+ <=> Octadecanoyl-[acyl-carrier protein] + NAD+ (R07765, EC 1.3.1.9). Catalysed by enoyl-[acyl-carrier protein] reductase I: CBW24_04515, CBW24_12605.
- Retinol <=> Retinal. Retinol + NAD+ <=> Retinal + NADH + H+ (R02124, EC 1.1.1.1). Catalysed by S-(hydroxymethyl)glutathione dehydrogenase / alcohol dehydrogenase: CBW24_15120; alcohol dehydrogenase, propanol-preferring: CBW24_06455.
- CoA <=> Acyl-carrier protein. CoA + Apo-[acyl-carrier protein] <=> Adenosine 3',5'-bisphosphate + Acyl-carrier protein (R01625, EC 2.7.8.7). Catalysed by holo-[acyl-carrier protein] synthase: CBW24_01815.
- Pantetheine 4'-phosphate <=> Dephospho-CoA. Dephospho-CoA + H2O <=> Pantetheine 4'-phosphate + AMP (R03036, EC 3.6.1.9). Catalysed by nucleoside triphosphate diphosphatase: CBW24_10470.
- Acetyl-CoA <=> Malonyl-CoA. Malonyl-CoA <=> Acetyl-CoA + CO2 (R00233, EC 4.1.1.9). Catalysed by malonyl-CoA decarboxylase: CBW24_17205.
- Acetoacetyl-CoA <=> Acetoacetate. Succinyl-CoA + Acetoacetate <=> Succinate + Acetoacetyl-CoA (R00410, EC 2.8.3.5). Catalysed by 3-oxoacid CoA-transferase subunit A: CBW24_13315; 3-oxoacid CoA-transferase subunit B: CBW24_13325.
- Acetoacetyl-CoA <=> (S)-3-Hydroxybutanoyl-CoA. (S)-3-Hydroxybutanoyl-CoA + NADP+ <=> Acetoacetyl-CoA + NADPH + H+ (R01976, EC 1.1.1.157). Catalysed by 3-hydroxybutyryl-CoA dehydrogenase: CBW24_08200, CBW24_13790, CBW24_17410.
- (S)-3-Hydroxybutanoyl-CoA <=> (R)-3-Hydroxybutanoyl-CoA (R03276, EC 5.1.2.3). Catalysed by 3-hydroxyacyl-CoA dehydrogenase / enoyl-CoA hydratase / 3-hydroxybutyryl-CoA epimerase: CBW24_02670.
- (R)-3-Hydroxybutanoyl-CoA <=> Poly-beta-hydroxybutyrate. n (R)-3-Hydroxybutanoyl-CoA <=> Poly-beta-hydroxybutyrate + n CoA (R04254, EC 2.3.1.304). Catalysed by poly[(R)-3-hydroxyalkanoate] polymerase subunit PhaC: CBW24_03825.
- Poly-beta-hydroxybutyrate <=> (R)-3-((R)-3-Hydroxybutanoyloxy)butanoate. Poly-beta-hydroxybutyrate + H2O <=> Poly[(R)-3-hydroxybutanoate]x + (R)-3-((R)-3-Hydroxybutanoyloxy)butanoate (R05118, EC 3.1.1.75). Catalysed by poly(3-hydroxybutyrate) depolymerase: CBW24_03830.
- 3-Oxopropanoate <=> beta-Alanine. L-Alanine + 3-Oxopropanoate <=> Pyruvate + beta-Alanine (R00907, EC 2.6.1.18). Catalysed by beta-alanine--pyruvate transaminase: CBW24_07560.
- Methylmalonate <=> (R)-Methylmalonyl-CoA. Methylmalonate + CoA + ATP <=> (R)-Methylmalonyl-CoA + AMP + Diphosphate (R03383, EC 6.2.1.-). Catalysed by malonyl-CoA/methylmalonyl-CoA synthetase: CBW24_17210.
- 2,5-Dichloro-4-oxohex-2-enedioate <=> 2,5-Dichloro-carboxymethylenebut-2-en-4-olide. 2,5-Dichloro-carboxymethylenebut-2-en-4-olide + H2O <=> 2,5-Dichloro-4-oxohex-2-enedioate (R06835, EC 3.1.1.45). Catalysed by carboxymethylenebutenolidase: CBW24_15845.
- L-Glutamate <=> L-Glutamine. L-Glutamine + H2O <=> L-Glutamate + Ammonia (R00256, EC 3.5.1.2, 6.3.5.5). Catalysed by carbamoyl-phosphate synthase large subunit: CBW24_10445; carbamoyl-phosphate synthase small subunit: CBW24_05270; phosphoribosylformylglycinamidine synthase subunit PurQ / glutaminase: CBW24_09005.
- L-Glutamate <=> D-Glutamate (R00260, EC 5.1.1.3). Catalysed by glutamate racemase: CBW24_09600.
- 2-Oxoglutarate <=> L-Glutamate. 2 L-Glutamate + NADP+ <=> L-Glutamine + 2-Oxoglutarate + NADPH + H+ (R00114, EC 1.4.1.13). Catalysed by glutamate synthase (NADPH) large chain: CBW24_00770; glutamate synthase (NADPH) small chain: CBW24_00760.
- L-Glutamate <=> (S)-1-Pyrroline-5-carboxylate. (S)-1-Pyrroline-5-carboxylate + NAD+ + 2 H2O <=> L-Glutamate + NADH + H+ (R00707, EC 1.2.1.88). Catalysed by RHH-type transcriptional regulator, proline utilization regulon repressor / proline dehydrogenase / delta 1-pyrroline-5-carboxylate dehydrogenase: CBW24_02165.
- 2-Oxoglutarate <=> L-Glutamate. L-Glutamate + NAD+ + H2O <=> 2-Oxoglutarate + Ammonia + NADH + H+ (R00243, EC 1.4.1.3). Catalysed by glutamate dehydrogenase (NAD(P)+): CBW24_04245.
- Glyoxylate <=> Glycolate. Glycolate + NADP+ <=> Glyoxylate + NADPH + H+ (R00465, EC 1.1.1.79). Catalysed by glyoxylate/hydroxypyruvate reductase: CBW24_12720.
- (4R)-4-Hydroxy-2-oxoglutarate <=> L-erythro-4-Hydroxyglutamate. L-erythro-4-Hydroxyglutamate + 2-Oxoglutarate <=> (4R)-4-Hydroxy-2-oxoglutarate + L-Glutamate (R05052, EC 2.6.1.1). Catalysed by aspartate aminotransferase: CBW24_05250, CBW24_07045, CBW24_15855; aspartate aminotransferase: CBW24_14985.
- L-erythro-4-Hydroxyglutamate <=> L-1-Pyrroline-3-hydroxy-5-carboxylate. L-1-Pyrroline-3-hydroxy-5-carboxylate + NAD+ + 2 H2O <=> L-erythro-4-Hydroxyglutamate + NADH + H+ (R04444, EC 1.2.1.88). Catalysed by RHH-type transcriptional regulator, proline utilization regulon repressor / proline dehydrogenase / delta 1-pyrroline-5-carboxylate dehydrogenase: CBW24_02165.
- L-erythro-4-Hydroxyglutamate <=> L-1-Pyrroline-3-hydroxy-5-carboxylate. L-1-Pyrroline-3-hydroxy-5-carboxylate + NADP+ + 2 H2O <=> L-erythro-4-Hydroxyglutamate + NADPH + H+ (R04445, EC 1.2.1.88). Catalysed by RHH-type transcriptional regulator, proline utilization regulon repressor / proline dehydrogenase / delta 1-pyrroline-5-carboxylate dehydrogenase: CBW24_02165.
- L-erythro-4-Hydroxyglutamate <=> L-4-Hydroxyglutamate semialdehyde. L-erythro-4-Hydroxyglutamate + NADH + H+ <=> L-4-Hydroxyglutamate semialdehyde + NAD+ + H2O (R05051, EC 1.2.1.88). Catalysed by RHH-type transcriptional regulator, proline utilization regulon repressor / proline dehydrogenase / delta 1-pyrroline-5-carboxylate dehydrogenase: CBW24_02165.
- (4R)-4-Hydroxy-2-oxoglutarate <=> L-erythro-4-Hydroxyglutamate. D-Aspartate + (4R)-4-Hydroxy-2-oxoglutarate <=> Oxaloacetate + L-erythro-4-Hydroxyglutamate (R05053, EC 2.6.1.21). Catalysed by D-alanine transaminase: CBW24_04635.
- Glyoxylate <=> Glycolate. Glycolate + Acceptor <=> Glyoxylate + Reduced acceptor (R00476, EC 1.1.99.14). Catalysed by glycolate dehydrogenase FAD-linked subunit: CBW24_14660; glycolate dehydrogenase FAD-binding subunit: CBW24_14665; glycolate dehydrogenase iron-sulfur subunit: CBW24_14670.
- L-Serine + Glyoxylate <=> Glycine + Hydroxypyruvate. L-Serine + Pyruvate <=> Hydroxypyruvate + L-Alanine (R00585, EC 2.6.1.51). Catalysed by alanine-glyoxylate transaminase / serine-glyoxylate transaminase / serine-pyruvate transaminase: CBW24_07340.
- Glycine <=> L-Threonine. L-Threonine <=> Glycine + Acetaldehyde (R00751, EC 4.1.2.48). Catalysed by threonine aldolase: CBW24_12320.
- L-Aspartate <=> D-Aspartate (R00491, EC 5.1.1.13). Catalysed by aspartate racemase: CBW24_08535.
- Pyruvate <=> (S)-Lactate. (S)-Lactate + 2 Ferricytochrome c <=> Pyruvate + 2 Ferrocytochrome c + 2 H+ (R00196, EC 1.1.2.3). Catalysed by L-lactate dehydrogenase (cytochrome): lldD (CBW24_04825), CBW24_05900.
- Acetate <=> Acetyl-CoA. ATP + Acetate + CoA <=> ADP + Acetyl-CoA + Orthophosphate (R00229, EC 6.2.1.13). Catalysed by acetate---CoA ligase (ADP-forming): CBW24_16150.
- Acetate <=> Acetyl adenylate. ATP + Acetate <=> Diphosphate + Acetyl adenylate (R00316, EC 6.2.1.1). Catalysed by acetyl-CoA synthetase: CBW24_10855.
- Acetyl adenylate <=> Acetyl-CoA. Acetyl adenylate + CoA <=> AMP + Acetyl-CoA (R00236, EC 6.2.1.1). Catalysed by acetyl-CoA synthetase: CBW24_10855.
- Acetaldehyde <=> Acetate. Acetaldehyde + NAD+ + H2O <=> Acetate + NADH + H+ (R00710, EC 1.2.1.3). Catalysed by aldehyde dehydrogenase (NAD+): CBW24_11110, CBW24_17770.
- alpha-D-Ribose 1,2-cyclic phosphate 5-phosphate <=> D-Ribose 1,5-bisphosphate. alpha-D-Ribose 1,2-cyclic phosphate 5-phosphate + H2O <=> D-Ribose 1,5-bisphosphate (R10205, EC 3.1.4.55). Catalysed by phosphoribosyl 1,2-cyclic phosphate phosphodiesterase: CBW24_03240, CBW24_16615.
- Pyruvate <=> (R)-Lactate. (R)-Lactate + 2 Ferricytochrome c <=> Pyruvate + 2 Ferrocytochrome c + 2 H+ (R00197, EC 1.1.2.4). Catalysed by D-lactate dehydrogenase (cytochrome): CBW24_10725.
- Pyruvate <=> Acetyl-CoA. Pyruvate + CoA + NAD+ <=> Acetyl-CoA + CO2 + NADH + H+ (R00209, EC 1.2.1.104). Catalysed by pyruvate dehydrogenase E1 component subunit alpha: CBW24_10355; pyruvate dehydrogenase E1 component subunit beta: CBW24_10350; dihydrolipoyl dehydrogenase: CBW24_08370, CBW24_09230, CBW24_13135; pyruvate dehydrogenase E2 component (dihydrolipoyllysine-residue acetyltransferase): CBW24_10345.
- Pyruvate <=> L-Cysteine. L-Cysteine + H2O <=> Hydrogen sulfide + Pyruvate + Ammonia (R00782, EC 4.4.1.13). Catalysed by cysteine-S-conjugate beta-lyase: CBW24_15140.
- L-Cystine <=> Thiocysteine. L-Cystine + H2O <=> Pyruvate + Ammonia + Thiocysteine (R02408, EC 4.4.1.13). Catalysed by cysteine-S-conjugate beta-lyase: CBW24_15140.
- L-Cysteate <=> 3-Sulfopyruvate. L-Cysteate + 2-Oxoglutarate <=> 3-Sulfopyruvate + L-Glutamate (R02433, EC 2.6.1.1). Catalysed by aspartate aminotransferase: CBW24_05250, CBW24_07045, CBW24_15855; aspartate aminotransferase: CBW24_14985.
- Pyruvate <=> D-Alanine. D-Alanine + 2-Oxoglutarate <=> Pyruvate + D-Glutamate (R01148, EC 2.6.1.21). Catalysed by D-alanine transaminase: CBW24_04635.
- D-Alanine <=> D-Alanyl-D-alanine. ATP + 2 D-Alanine <=> ADP + Orthophosphate + D-Alanyl-D-alanine (R01150, EC 6.3.2.4). Catalysed by D-alanine-D-alanine ligase: CBW24_12020.
- Pyruvate <=> D-Alanine. D-Amino acid + Pyruvate <=> 2-Oxo acid + D-Alanine (R01344, EC 2.6.1.21). Catalysed by D-alanine transaminase: CBW24_04635.
- Pyruvate <=> Mercaptopyruvate. Mercaptopyruvate + Thioredoxin <=> Hydrogen sulfide + Pyruvate + Thioredoxin disulfide (R03105, EC 2.8.1.2). Catalysed by thiosulfate/3-mercaptopyruvate sulfurtransferase: CBW24_14990.
- 3-Sulfinylpyruvate <=> 3-Sulfino-L-alanine. 3-Sulfino-L-alanine + 2-Oxoglutarate <=> 3-Sulfinylpyruvate + L-Glutamate (R02619, EC 2.6.1.1). Catalysed by aspartate aminotransferase: CBW24_05250, CBW24_07045, CBW24_15855; aspartate aminotransferase: CBW24_14985.
- L-Cysteine + [Enzyme]-cysteine <=> [Enzyme]-S-sulfanylcysteine. [Enzyme]-cysteine + L-Cysteine <=> [Enzyme]-S-sulfanylcysteine + L-Alanine (R07460, EC 2.8.1.7). Catalysed by cysteine desulfurase: CBW24_07440.
- Mercaptopyruvate <=> L-Cysteine. L-Cysteine + 2-Oxoglutarate <=> Mercaptopyruvate + Glutamate (R00896, EC 2.6.1.1). Catalysed by aspartate aminotransferase: CBW24_05250, CBW24_07045, CBW24_15855; aspartate aminotransferase: CBW24_14985.
- Phosphoenolpyruvate <=> Pyruvate. Nucleoside triphosphate + Pyruvate <=> NDP + Phosphoenolpyruvate (R02320, EC 2.7.1.40). Catalysed by pyruvate kinase: CBW24_13245.
- Glyoxylate <=> Glycolate. Glycolate + NAD+ <=> Glyoxylate + NADH + H+ (R00717, EC 1.1.1.26). Catalysed by glyoxylate reductase: CBW24_02920.
- 2-Oxoglutarate <=> Succinyl-CoA. 2-Oxoglutarate + CoA + NAD+ <=> Succinyl-CoA + CO2 + NADH + H+ (R08549, EC 1.2.1.105). Catalysed by 2-oxoglutarate dehydrogenase E1 component: CBW24_13115; dihydrolipoyl dehydrogenase: CBW24_08370, CBW24_09230, CBW24_13135; 2-oxoglutarate dehydrogenase E2 component (dihydrolipoamide succinyltransferase): CBW24_13120.
- D-Glutamate <=> D-Glutamine. D-Glutamine + H2O <=> D-Glutamate + Ammonia (R01579, EC 3.5.1.2). Catalysed by phosphoribosylformylglycinamidine synthase subunit PurQ / glutaminase: CBW24_09005.
- Long-chain acyl-[acyl-carrier protein] <=> 5'-Methylthioadenosine. Acyl-[acyl-carrier protein] + S-Adenosyl-L-methionine <=> Acyl-carrier protein + 5'-Methylthioadenosine + N-Acyl-L-homoserine lactone (R08940, EC 2.3.1.184). Catalysed by acyl homoserine lactone synthase: CBW24_13505.
- 5'-Methylthioadenosine <=> 5'-S-Methyl-5'-thioinosine. 5'-Methylthioadenosine + H2O <=> 5'-S-Methyl-5'-thioinosine + Ammonia (R09660, EC 3.5.4.31). Catalysed by 5-methylthioadenosine/S-adenosylhomocysteine deaminase: CBW24_02360.
- Succinate semialdehyde <=> 2,4-Dihydroxyhept-2-enedioate. Succinate semialdehyde + Pyruvate <=> 2,4-Dihydroxyhept-2-enedioate (R01647, EC 4.1.2.52). Catalysed by 4-hydroxy-2-oxoheptanedioate aldolase: CBW24_05890, CBW24_07215.
- 2-Hydroxy-6-oxoocta-2,4,7-trienoate <=> 3-Vinylcatechol. 3-Vinylcatechol + Oxygen <=> 2-Hydroxy-6-oxoocta-2,4,7-trienoate (R05404, EC 1.13.11.2). Catalysed by catechol 2,3-dioxygenase: CBW24_12535.
- 2-Methylpropanoyl-CoA <=> 2-Methylprop-2-enoyl-CoA. 2-Methylpropanoyl-CoA + Acceptor <=> 2-Methylprop-2-enoyl-CoA + Reduced acceptor (R02661, EC 1.3.8.7). Catalysed by acyl-CoA dehydrogenase: CBW24_06975, CBW24_16075.
- 2-Methylprop-2-enoyl-CoA <=> (S)-3-Hydroxyisobutyryl-CoA. 2-Methylprop-2-enoyl-CoA + H2O <=> (S)-3-Hydroxyisobutyryl-CoA (R04224, EC 4.2.1.17). Catalysed by 3-hydroxyacyl-CoA dehydrogenase / enoyl-CoA hydratase / 3-hydroxybutyryl-CoA epimerase: CBW24_02670.
- (S)-3-Hydroxyisobutyrate <=> (S)-Methylmalonate semialdehyde. (S)-3-Hydroxyisobutyrate + NAD+ <=> (S)-Methylmalonate semialdehyde + NADH + H+ (R05066, EC 1.1.1.31). Catalysed by 3-hydroxyisobutyrate dehydrogenase: CBW24_09790.
- (S)-Methylmalonate semialdehyde <=> Propanoyl-CoA. (S)-Methylmalonate semialdehyde + CoA + NAD+ <=> Propanoyl-CoA + CO2 + NADH + H+ (R00935, EC 1.2.1.27). Catalysed by malonate-semialdehyde dehydrogenase (acetylating) / methylmalonate-semialdehyde dehydrogenase: CBW24_09630.
- (S)-Methylmalonate semialdehyde <=> Methylmalonate. (S)-Methylmalonate semialdehyde + NAD+ + H2O <=> Methylmalonate + NADH + H+ (R03869, EC 1.2.1.3). Catalysed by aldehyde dehydrogenase (NAD+): CBW24_11110, CBW24_17770.
- (S)-Methylmalonate semialdehyde <=> L-3-Aminoisobutanoate. L-Alanine + (S)-Methylmalonate semialdehyde <=> Pyruvate + L-3-Aminoisobutanoate (R04187, EC 2.6.1.18). Catalysed by beta-alanine--pyruvate transaminase: CBW24_07560.
- D-Phenylalanine <=> Phenylpyruvate. D-Phenylalanine + 2-Oxoglutarate <=> Phenylpyruvate + D-Glutamate (R01582, EC 2.6.1.21). Catalysed by D-alanine transaminase: CBW24_04635.
- 2-Phenylacetamide <=> Phenylacetic acid. 2-Phenylacetamide + H2O <=> Phenylacetic acid + Ammonia (R02540, EC 3.5.1.4). Catalysed by amidase: CBW24_03800.
- Benzene-1,2,4-triol <=> 2-Maleylacetate. Benzene-1,2,4-triol + Oxygen <=> 2-Maleylacetate (R03891, EC 1.13.11.37). Catalysed by hydroxyquinol 1,2-dioxygenase: CBW24_17170.
- Benzene-1,2,4-triol <=> 3-Hydroxy-cis,cis-muconate. Benzene-1,2,4-triol + Oxygen <=> 3-Hydroxy-cis,cis-muconate (R04061, EC 1.13.11.37). Catalysed by hydroxyquinol 1,2-dioxygenase: CBW24_17170.
- 3-Fumarylpyruvate <=> Fumarate + Pyruvate. 3-Fumarylpyruvate + H2O <=> Fumarate + Pyruvate (R01085, EC 3.7.1.20). Catalysed by fumarylpyruvate hydrolase: CBW24_12155, CBW24_15265, CBW24_16065.
- Mandelonitrile <=> Prunasin. Prunasin + H2O <=> Mandelonitrile + D-Glucose (R02558, EC 3.2.1.21). Catalysed by beta-glucosidase: CBW24_08755.
- Prunasin <=> Amygdalin. Prunasin + D-Glucose <=> Amygdalin + H2O (R02985, EC 3.2.1.21). Catalysed by beta-glucosidase: CBW24_08755.
- Quercetin <=> Isoquercitrin. Isoquercitrin + H2O <=> Quercetin + beta-D-Glucose (R13065, EC 3.2.1.21). Catalysed by beta-glucosidase: CBW24_08755.
- Itaconate <=> Itaconyl-CoA. ATP + Itaconate + CoA <=> ADP + Orthophosphate + Itaconyl-CoA (R02404, EC 6.2.1.5). Catalysed by succinyl-CoA synthetase alpha subunit: CBW24_13110; succinyl-CoA synthetase beta subunit: CBW24_13100.
- D-Ribulose 5-phosphate <=> D-Ribulose. ATP + D-Ribulose <=> ADP + D-Ribulose 5-phosphate (R01526, EC 2.7.1.47). Catalysed by D-ribulokinase: CBW24_04100, CBW24_08380.
- GTP <=> GMP. GTP + H2O <=> GMP + Diphosphate (R00426, EC 3.6.1.9). Catalysed by nucleoside triphosphate diphosphatase: CBW24_10470.
- GTP <=> Guanosine 3'-diphosphate 5'-triphosphate. ATP + GTP <=> AMP + Guanosine 3'-diphosphate 5'-triphosphate (R00429, EC 2.7.6.5). Catalysed by GTP diphosphokinase / guanosine-3',5'-bis(diphosphate) 3'-diphosphatase: CBW24_01880.
- Guanosine 3'-diphosphate 5'-triphosphate <=> Guanosine 3',5'-bis(diphosphate). Guanosine 3'-diphosphate 5'-triphosphate + H2O <=> Guanosine 3',5'-bis(diphosphate) + Orthophosphate (R03409, EC 3.6.1.11, 3.6.1.40). Catalysed by exopolyphosphatase / guanosine-5'-triphosphate,3'-diphosphate pyrophosphatase: CBW24_10465, CBW24_11255.
- Guanosine 3',5'-bis(diphosphate) <=> GDP. Guanosine 3',5'-bis(diphosphate) + H2O <=> GDP + Diphosphate (R00336, EC 3.1.7.2). Catalysed by GTP diphosphokinase / guanosine-3',5'-bis(diphosphate) 3'-diphosphatase: CBW24_01880.
- GDP <=> GTP. GTP + Pyruvate <=> GDP + Phosphoenolpyruvate (R00430, EC 2.7.1.40). Catalysed by pyruvate kinase: CBW24_13245.
- Guanine <=> GMP. GMP + Diphosphate <=> Guanine + 5-Phospho-alpha-D-ribose 1-diphosphate (R01229, EC 2.4.2.22, 2.4.2.8). Catalysed by hypoxanthine phosphoribosyltransferase: CBW24_11200; xanthine phosphoribosyltransferase: CBW24_04505.
- Xanthine <=> Xanthosine 5'-phosphate. Xanthosine 5'-phosphate + Diphosphate <=> Xanthine + 5-Phospho-alpha-D-ribose 1-diphosphate (R02142, EC 2.4.2.22, 2.4.2.8). Catalysed by hypoxanthine phosphoribosyltransferase: CBW24_11200; xanthine phosphoribosyltransferase: CBW24_04505.
- Xanthosine 5'-phosphate <=> Xanthosine. Xanthosine 5'-phosphate + H2O <=> Xanthosine + Orthophosphate (R02719, EC 3.1.3.5). Catalysed by 5'/3'-nucleotidase: CBW24_04500; 5'-nucleotidase / UDP-sugar diphosphatase: CBW24_02610.
- Xanthosine <=> Xanthine. Xanthosine + Orthophosphate <=> Xanthine + alpha-D-Ribose 1-phosphate (R02297, EC 2.4.2.1). Catalysed by purine-nucleoside phosphorylase: CBW24_13025.
- dGTP <=> dGMP. dGTP + H2O <=> dGMP + Diphosphate (R01855, EC 3.6.1.-). Catalysed by XTP/dITP diphosphohydrolase: CBW24_00720.
- dGTP <=> Deoxyguanosine. dGTP + H2O <=> Deoxyguanosine + Triphosphate (R01856, EC 3.1.5.1). Catalysed by dGTPase: CBW24_07385, CBW24_15355.
- Deoxyguanosine <=> dGMP. dGMP + H2O <=> Deoxyguanosine + Orthophosphate (R01968, EC 3.1.3.5, 3.1.3.89). Catalysed by 5'/3'-nucleotidase: CBW24_04500; 5'-nucleotidase: CBW24_01795; 5'-nucleotidase / UDP-sugar diphosphatase: CBW24_02610.
- Deoxyguanosine <=> Guanine. Deoxyguanosine + Orthophosphate <=> Guanine + 2-Deoxy-D-ribose 1-phosphate (R01969, EC 2.4.2.1). Catalysed by purine-nucleoside phosphorylase: CBW24_13025.
- Tetrahydrofolate <=> 10-Formyltetrahydrofolate. 10-Formyltetrahydrofolate + H2O <=> Formate + Tetrahydrofolate (R00944, EC 3.5.1.10). Catalysed by formyltetrahydrofolate deformylase: CBW24_01510.
- Folinic acid <=> 5,10-Methenyltetrahydrofolate. ATP + Folinic acid + H+ <=> ADP + Orthophosphate + 5,10-Methenyltetrahydrofolate (R02301, EC 6.3.3.2). Catalysed by 5-formyltetrahydrofolate cyclo-ligase: CBW24_03890.
- Tetrahydrofolate <=> 10-Formyltetrahydrofolate. L-Methionyl-tRNA + 10-Formyltetrahydrofolate <=> Tetrahydrofolate + N-Formylmethionyl-tRNA (R03940, EC 2.1.2.9). Catalysed by methionyl-tRNA formyltransferase: CBW24_15160.
- Tetrahydrofolate <=> 5,10-Methenyltetrahydrofolate. 5'-Phosphoribosylglycinamide + 5,10-Methenyltetrahydrofolate + H2O <=> 5'-Phosphoribosyl-N-formylglycinamide + Tetrahydrofolate (R04326, EC 2.1.2.2). Catalysed by phosphoribosylglycinamide formyltransferase 1: CBW24_08080.
- Thiosulfate <=> Sulfite. Thiosulfate + Cyanide ion <=> Sulfite + Thiocyanate (R01931, EC 2.8.1.1). Catalysed by thiosulfate/3-mercaptopyruvate sulfurtransferase: CBW24_14990.
- AMP <=> Adenine. AMP + H2O <=> Adenine + D-Ribose 5-phosphate (R00182, EC 3.2.2.4). Catalysed by AMP nucleosidase: CBW24_00490.
- Adenosine <=> Adenine. Adenosine + Orthophosphate <=> Adenine + alpha-D-Ribose 1-phosphate (R01561, EC 2.4.2.1). Catalysed by purine-nucleoside phosphorylase: CBW24_13025; purine-nucleoside/S-methyl-5'-thioadenosine phosphorylase / adenosine deaminase: CBW24_02440.
- AMP <=> Adenine. AMP + Diphosphate <=> Adenine + 5-Phospho-alpha-D-ribose 1-diphosphate (R00190, EC 2.4.2.7). Catalysed by adenine phosphoribosyltransferase: CBW24_13350.
- ATP <=> AMP. ATP + H2O <=> AMP + Diphosphate (R00087, EC 3.6.1.9). Catalysed by nucleoside triphosphate diphosphatase: CBW24_10470.
- dATP <=> dADP. dATP + Pyruvate <=> dADP + Phosphoenolpyruvate (R01138, EC 2.7.1.40). Catalysed by pyruvate kinase: CBW24_13245.
- dADP <=> dAMP. ATP + dAMP <=> ADP + dADP (R01547, EC 2.7.4.3). Catalysed by adenylate kinase: CBW24_13535.
- dAMP <=> Deoxyadenosine. dAMP + H2O <=> Deoxyadenosine + Orthophosphate (R02088, EC 3.1.3.5, 3.1.3.89). Catalysed by 5'/3'-nucleotidase: CBW24_04500; 5'-nucleotidase: CBW24_01795; 5'-nucleotidase / UDP-sugar diphosphatase: CBW24_02610.
- Deoxyadenosine <=> Deoxyinosine. Deoxyadenosine + H2O <=> Deoxyinosine + Ammonia (R02556, EC 3.5.4.4). Catalysed by adenosine deaminase: CBW24_02695.
- Deoxyadenosine <=> Adenine. Deoxyadenosine + Orthophosphate <=> Adenine + 2-Deoxy-D-ribose 1-phosphate (R02557, EC 2.4.2.1). Catalysed by purine-nucleoside phosphorylase: CBW24_13025.
- L-Methionine <=> L-Methionine S-oxide. L-Methionine + Thioredoxin disulfide + H2O <=> L-Methionine S-oxide + Thioredoxin (R02025, EC 1.8.4.14). Catalysed by L-methionine (R)-S-oxide reductase: CBW24_12950.
- Cob(I)yrinate a,c diamide <=> Adenosyl cobyrinate a,c diamide. Cob(I)yrinate a,c diamide + ATP <=> Adenosyl cobyrinate a,c diamide + Triphosphate (R05220, EC 2.5.1.17). Catalysed by cob(I)alamin adenosyltransferase: CBW24_13775.
- 1-(5'-Phosphoribosyl)-5-amino-4-imidazolecarboxamide <=> 5-Amino-4-imidazolecarboxyamide. 1-(5'-Phosphoribosyl)-5-amino-4-imidazolecarboxamide + Diphosphate <=> 5-Amino-4-imidazolecarboxyamide + 5-Phospho-alpha-D-ribose 1-diphosphate (R04378, EC 2.4.2.7). Catalysed by adenine phosphoribosyltransferase: CBW24_13350.
- Hypoxanthine <=> Adenine. Adenine + H2O <=> Hypoxanthine + Ammonia (R01244, EC 3.5.4.2). Catalysed by adenine deaminase: CBW24_00485, CBW24_02340.
- Hypoxanthine <=> Deoxyinosine. Deoxyinosine + Orthophosphate <=> Hypoxanthine + 2-Deoxy-D-ribose 1-phosphate (R02748, EC 2.4.2.1). Catalysed by purine-nucleoside phosphorylase: CBW24_13025.
- IMP <=> Hypoxanthine. IMP + Diphosphate <=> Hypoxanthine + 5-Phospho-alpha-D-ribose 1-diphosphate (R01132, EC 2.4.2.8). Catalysed by hypoxanthine phosphoribosyltransferase: CBW24_11200.
- Dimethylallyl diphosphate <=> tRNA containing 6-isopentenyladenosine. Dimethylallyl diphosphate + tRNA adenine <=> Diphosphate + tRNA containing 6-isopentenyladenosine (R01122, EC 2.5.1.75). Catalysed by tRNA dimethylallyltransferase: CBW24_07595.
- alpha-D-Glucose <=> D-Fructose (R00878, EC 5.3.1.5). Catalysed by xylose isomerase: CBW24_17240.
- D-Fructose <=> D-Fructose 6-phosphate. ATP + D-Fructose <=> ADP + D-Fructose 6-phosphate (R00760, EC 2.7.1.4). Catalysed by fructokinase: CBW24_12385.
- D-Fructose 1-phosphate <=> Glycerone phosphate. D-Fructose 1-phosphate <=> Glycerone phosphate + D-Glyceraldehyde (R02568, EC 4.1.2.13). Catalysed by fructose-bisphosphate aldolase, class I: CBW24_10140.
- D-Mannose <=> D-Mannose 6-phosphate. Protein N(pi)-phospho-L-histidine + D-Mannose <=> Protein histidine + D-Mannose 6-phosphate (R02630, EC 2.7.1.191). Catalysed by mannose PTS system EIIA component: CBW24_13805.
- alpha-D-Glucose <=> beta-D-Glucose (R01602, EC 5.1.3.3). Catalysed by aldose 1-epimerase: CBW24_15560.
- beta-D-Glucose <=> beta-D-Glucose 6-phosphate. ATP + beta-D-Glucose <=> ADP + beta-D-Glucose 6-phosphate (R01600, EC 2.7.1.2). Catalysed by glucokinase: CBW24_08750.
- CTP <=> CMP. CTP + H2O <=> CMP + Diphosphate (R00515, EC 3.6.1.9, 3.6.1.-). Catalysed by nucleoside triphosphate diphosphatase: CBW24_10470; nucleoside triphosphate pyrophosphatase: CBW24_00670, CBW24_05630.
- CMP <=> Cytidine. CMP + H2O <=> Cytidine + Orthophosphate (R00511, EC 3.1.3.5). Catalysed by 5'/3'-nucleotidase: CBW24_04500; 5'-nucleotidase / UDP-sugar diphosphatase: CBW24_02610.
- Cytidine <=> Uridine. Cytidine + H2O <=> Uridine + Ammonia (R01878, EC 3.5.4.5). Catalysed by cytidine deaminase: CBW24_01255, CBW24_02710.
- Uracil <=> Cytosine. Cytosine + H2O <=> Uracil + Ammonia (R00974, EC 3.5.4.1). Catalysed by cytosine/creatinine deaminase: CBW24_12810.
- Uracil <=> Pseudouridine 5'-phosphate. Uracil + D-Ribose 5-phosphate <=> Pseudouridine 5'-phosphate + H2O (R01055, EC 4.2.1.70). Catalysed by pseudouridylate synthase: CBW24_04295.
- CDP <=> CMP. ATP + CMP <=> ADP + CDP (R00512, EC 2.7.4.25). Catalysed by CMP/dCMP kinase: CBW24_03915.
